A KEGG organism pathway
Organism: Cyanobacterium aponinum (Prokaryotes > Bacteria > Cyanobacteriota > Cyanobacterium) (part 2 of 2)
Derived from the reference map by orthology, which does not show that the pathway is active here.

Reaction sequence 13 (genes listed for only part of it):
(2) Adenosyl cobyrinate a,c diamide => Adenosyl cobyrinate hexaamide. Adenosyl cobyrinate a,c diamide + 4 L-Glutamine + 4 ATP + 4 H2O <=> Adenosyl cobyrinate hexaamide + 4 L-Glutamate + 4 Orthophosphate + 4 ADP (R05225, EC 6.3.5.10). Catalysed by adenosylcobyric acid synthase: Cyan10605_3298.
(3) Adenosyl cobyrinate hexaamide => Adenosyl cobinamide. ATP + Adenosyl cobyrinate hexaamide + (R)-1-Aminopropan-2-ol <=> ADP + Orthophosphate + Adenosyl cobinamide (R07302, EC 6.3.1.10). Catalysed by adenosylcobinamide-phosphate synthase: Cyan10605_1336.
(4) Adenosyl cobinamide => Adenosyl cobinamide phosphate. Adenosyl cobinamide + ATP <=> Adenosyl cobinamide phosphate + ADP (R05221, EC 2.7.1.156). Catalysed by adenosylcobinamide kinase / adenosylcobinamide-phosphate guanylyltransferase: Cyan10605_2213. Alternatively: Adenosyl cobinamide + GTP <=> Adenosyl cobinamide phosphate + GDP (R06558, EC 2.7.1.156). Catalysed by adenosylcobinamide kinase / adenosylcobinamide-phosphate guanylyltransferase: Cyan10605_2213.
* Alternative to steps 3-4: Adenosyl cobyrinate hexaamide => Adenosyl cobinamide phosphate. Adenosyl cobyrinate hexaamide + D-1-Aminopropan-2-ol O-phosphate + ATP <=> Adenosyl cobinamide phosphate + ADP + Orthophosphate (R06529, EC 6.3.1.10). Catalysed by adenosylcobinamide-phosphate synthase: Cyan10605_1336.
(5) Adenosyl cobinamide phosphate => Adenosine-GDP-cobinamide. Adenosyl cobinamide phosphate + GTP <=> Adenosine-GDP-cobinamide + Diphosphate (R05222, EC 2.7.7.62). Catalysed by adenosylcobinamide kinase / adenosylcobinamide-phosphate guanylyltransferase: Cyan10605_2213.
(6) New starting compound: Dimethylbenzimidazole => N1-(5-Phospho-alpha-D-ribosyl)-5,6-dimethylbenzimidazole. Reaction R04148. No gene is listed for this step.
(7) N1-(5-Phospho-alpha-D-ribosyl)-5,6-dimethylbenzimidazole => alpha-Ribazole. Reaction R04594. No gene is listed for this step.
(8) Adenosine-GDP-cobinamide + alpha-Ribazole => Cobamide coenzyme. Cobamide coenzyme + GMP <=> Adenosine-GDP-cobinamide + alpha-Ribazole (R05223, EC 2.7.8.26). Catalysed by adenosylcobinamide-GDP ribazoletransferase: Cyan10605_2440.

Reaction sequence 14 (genes listed for only part of it):
(1) Malonyl-[acyl-carrier protein] => Malonyl-[acp] methyl ester. Reaction R09543. No gene is listed for this step.
(2) Malonyl-[acp] methyl ester => 3-Ketoglutaryl-[acp] methyl ester. Malonyl-[acp] methyl ester + Malonyl-[acyl-carrier protein] <=> 3-Ketoglutaryl-[acp] methyl ester + CO2 + Acyl-carrier protein (R10115, EC 2.3.1.179). Catalysed by 3-oxoacyl-[acyl-carrier-protein] synthase II: Cyan10605_0798, Cyan10605_0961.
(3) 3-Ketoglutaryl-[acp] methyl ester => 3-Hydroxyglutaryl-[acp] methyl ester. 3-Ketoglutaryl-[acp] methyl ester + NADPH + H+ <=> 3-Hydroxyglutaryl-[acp] methyl ester + NADP+ (R10116, EC 1.1.1.100). Catalysed by 3-oxoacyl-[acyl-carrier protein] reductase: Cyan10605_1563.
(4) 3-Hydroxyglutaryl-[acp] methyl ester => Enoylglutaryl-[acp] methyl ester. 3-Hydroxyglutaryl-[acp] methyl ester <=> Enoylglutaryl-[acp] methyl ester + H2O (R10117, EC 4.2.1.59). Catalysed by 3-hydroxyacyl-[acyl-carrier-protein] dehydratase: Cyan10605_0731.
(5) Enoylglutaryl-[acp] methyl ester => Glutaryl-[acp] methyl ester. Enoylglutaryl-[acp] methyl ester + NADPH + H+ <=> Glutaryl-[acp] methyl ester + NADP+ (R10118, EC 1.3.1.10). Catalysed by enoyl-[acyl-carrier protein] reductase I: Cyan10605_0097.
(6) Glutaryl-[acp] methyl ester => 3-Ketopimeloyl-[acp] methyl ester. Glutaryl-[acp] methyl ester + Malonyl-[acyl-carrier protein] <=> 3-Ketopimeloyl-[acp] methyl ester + CO2 + Acyl-carrier protein (R10119, EC 2.3.1.179). Catalysed by 3-oxoacyl-[acyl-carrier-protein] synthase II: Cyan10605_0798, Cyan10605_0961.
(7) 3-Ketopimeloyl-[acp] methyl ester => 3-Hydroxypimeloyl-[acp] methyl ester. 3-Ketopimeloyl-[acp] methyl ester + NADPH + H+ <=> 3-Hydroxypimeloyl-[acp] methyl ester + NADP+ (R10120, EC 1.1.1.100). Catalysed by 3-oxoacyl-[acyl-carrier protein] reductase: Cyan10605_1563.
(8) 3-Hydroxypimeloyl-[acp] methyl ester => Enoylpimeloyl-[acp] methyl ester. 3-Hydroxypimeloyl-[acp] methyl ester <=> Enoylpimeloyl-[acp] methyl ester + H2O (R10121, EC 4.2.1.59). Catalysed by 3-hydroxyacyl-[acyl-carrier-protein] dehydratase: Cyan10605_0731.
(9) Enoylpimeloyl-[acp] methyl ester => Pimeloyl-[acyl-carrier protein] methyl ester. Enoylpimeloyl-[acp] methyl ester + NADPH + H+ <=> Pimeloyl-[acyl-carrier protein] methyl ester + NADP+ (R10122, EC 1.3.1.10). Catalysed by enoyl-[acyl-carrier protein] reductase I: Cyan10605_0097.
(10) Pimeloyl-[acyl-carrier protein] methyl ester => Pimeloyl-[acyl-carrier protein]. Reaction R09725. No gene is listed for this step.

Reaction sequence 15:
(1) L-Glutamine => Carbamoyl phosphate. 2 ATP + L-Glutamine + HCO3- + H2O <=> 2 ADP + Orthophosphate + L-Glutamate + Carbamoyl phosphate (R00575, EC 6.3.5.5). Catalysed by carbamoyl-phosphate synthase large subunit: Cyan10605_0080; carbamoyl-phosphate synthase small subunit: Cyan10605_0981.
(2) Carbamoyl phosphate => N-Carbamoyl-L-aspartate. Carbamoyl phosphate + L-Aspartate <=> Orthophosphate + N-Carbamoyl-L-aspartate (R01397, EC 2.1.3.2). Catalysed by aspartate carbamoyltransferase catalytic subunit: Cyan10605_2096.
(3) N-Carbamoyl-L-aspartate => (S)-Dihydroorotate. (S)-Dihydroorotate + H2O <=> N-Carbamoyl-L-aspartate (R01993, EC 3.5.2.3). Catalysed by dihydroorotase: Cyan10605_0553, Cyan10605_2970.
(4) (S)-Dihydroorotate => Orotate. (S)-Dihydroorotate + Quinone <=> Orotate + Hydroquinone (R01868, EC 1.3.5.2). Catalysed by dihydroorotate dehydrogenase: Cyan10605_1335.
(5) Orotate + 5-Phospho-alpha-D-ribose 1-diphosphate => Orotidine 5'-phosphate. Orotidine 5'-phosphate + Diphosphate <=> Orotate + 5-Phospho-alpha-D-ribose 1-diphosphate (R01870, EC 2.4.2.10). Catalysed by orotate phosphoribosyltransferase: Cyan10605_0032.
(6) Orotidine 5'-phosphate => UMP. Orotidine 5'-phosphate <=> UMP + CO2 (R00965, EC 4.1.1.23). Catalysed by orotidine-5'-phosphate decarboxylase: Cyan10605_0725.

Reaction sequence 16 (genes listed for only part of it):
(1) Sulfur-carrier protein => Adenylyl-[sulfur-carrier protein]. Reaction R07459. No gene is listed for this step.
(2) Adenylyl-[sulfur-carrier protein] => Thiocarboxy-[sulfur-carrier protein]. Reaction R07461. No gene is listed for this step.
(3) New starting compound: Glycine => Iminoglycine. Glycine + Oxygen <=> Iminoglycine + Hydrogen peroxide (R07463, EC 1.4.3.19). Catalysed by glycine oxidase: Cyan10605_1745.
(4) 1-Deoxy-D-xylulose 5-phosphate + Iminoglycine + Thiocarboxy-[sulfur-carrier protein] => 2-[(2R,5Z)-2-Carboxy-4-methylthiazol-5(2H)-ylidene]ethyl phosphate. 1-Deoxy-D-xylulose 5-phosphate + Iminoglycine + Thiocarboxy-[sulfur-carrier protein] <=> 2-[(2R,5Z)-2-Carboxy-4-methylthiazol-5(2H)-ylidene]ethyl phosphate + Sulfur-carrier protein + 2 H2O (R10247, EC 2.8.1.10). Catalysed by thiazole synthase: Cyan10605_0222.
(5) 2-[(2R,5Z)-2-Carboxy-4-methylthiazol-5(2H)-ylidene]ethyl phosphate => 2-(2-Carboxy-4-methylthiazol-5-yl)ethyl phosphate. Reaction R09977. No gene is listed for this step.
(6) New starting compound: Aminoimidazole ribotide => 4-Amino-2-methyl-5-(phosphooxymethyl)pyrimidine. Aminoimidazole ribotide + S-Adenosyl-L-methionine <=> 4-Amino-2-methyl-5-(phosphooxymethyl)pyrimidine + 5'-Deoxyadenosine + L-Methionine + Formate + CO (R03472, EC 4.1.99.17). Catalysed by phosphomethylpyrimidine synthase: Cyan10605_0272.
(7) 4-Amino-2-methyl-5-(phosphooxymethyl)pyrimidine => 4-Amino-5-hydroxymethyl-2-methylpyrimidine diphosphate. Reaction R04509. No gene is listed for this step.
(8) 4-Amino-5-hydroxymethyl-2-methylpyrimidine diphosphate + 2-(2-Carboxy-4-methylthiazol-5-yl)ethyl phosphate => Thiamin monophosphate. 4-Amino-5-hydroxymethyl-2-methylpyrimidine diphosphate + 2-(2-Carboxy-4-methylthiazol-5-yl)ethyl phosphate <=> Thiamin monophosphate + Diphosphate + CO2 (R10712, EC 2.5.1.3). Catalysed by thiamine-phosphate pyrophosphorylase: Cyan10605_2059.
(9) Thiamin monophosphate => Thiamin diphosphate. ATP + Thiamin monophosphate <=> ADP + Thiamin diphosphate (R00617, EC 2.7.4.16). Catalysed by thiamine-monophosphate kinase: Cyan10605_0615.

Reaction sequence 17 (genes listed for only part of it):
(1) L-Valine <=> 3-Methyl-2-oxobutanoic acid. L-Valine + 2-Oxoglutarate <=> 3-Methyl-2-oxobutanoic acid + L-Glutamate (R01214, EC 2.6.1.42). Catalysed by branched-chain amino acid aminotransferase: Cyan10605_1258.
(2) 3-Methyl-2-oxobutanoic acid => 2-Dehydropantoate. 5,10-Methylenetetrahydrofolate + 3-Methyl-2-oxobutanoic acid + H2O <=> Tetrahydrofolate + 2-Dehydropantoate (R01226, EC 2.1.2.11). Catalysed by 3-methyl-2-oxobutanoate hydroxymethyltransferase: Cyan10605_2279.
(3) 2-Dehydropantoate => (R)-Pantoate. Reaction R02472. No gene is listed for this step.
(4) New starting compound: L-Aspartate => beta-Alanine. L-Aspartate <=> beta-Alanine + CO2 (R00489, EC 4.1.1.11). Catalysed by aspartate 1-decarboxylase: Cyan10605_1396.
(5) (R)-Pantoate + beta-Alanine => Pantothenate. ATP + (R)-Pantoate + beta-Alanine <=> AMP + Diphosphate + Pantothenate (R02473, EC 6.3.2.1). Catalysed by pantoate ligase / CMP/dCMP kinase: Cyan10605_1753.

Reaction sequence 18 (genes listed for only part of it):
(1) Tetrahydrofolate => 5,10-Methylenetetrahydrofolate. 5,10-Methylenetetrahydrofolate + Glycine + H2O <=> Tetrahydrofolate + L-Serine (R00945, EC 2.1.2.1). Catalysed by glycine hydroxymethyltransferase: Cyan10605_3185.
(2) 5,10-Methylenetetrahydrofolate <=> 5,10-Methenyltetrahydrofolate. 5,10-Methylenetetrahydrofolate + NADP+ <=> 5,10-Methenyltetrahydrofolate + NADPH (R01220, EC 1.5.1.5). Catalysed by methylenetetrahydrofolate dehydrogenase (NADP+) / methenyltetrahydrofolate cyclohydrolase: Cyan10605_1232.
(3) 5,10-Methenyltetrahydrofolate <=> 10-Formyltetrahydrofolate. 5,10-Methenyltetrahydrofolate + H2O <=> 10-Formyltetrahydrofolate + H+ (R01655, EC 3.5.4.9). Catalysed by methylenetetrahydrofolate dehydrogenase (NADP+) / methenyltetrahydrofolate cyclohydrolase: Cyan10605_1232.
(4) 10-Formyltetrahydrofolate => Tetrahydrofolate. Reaction R00943. No gene is listed for this step.

Further reactions:
* Chorismate <=> 4-Hydroxybenzoate. 4-Hydroxybenzoate + Pyruvate <=> Chorismate (R01302, EC 4.1.3.40). Catalysed by chorismate lyase: Cyan10605_2282.
* 4-Hydroxybenzoate + all-trans-Polyprenyl diphosphate => 4-Hydroxy-3-polyprenylbenzoate. all-trans-Polyprenyl diphosphate + 4-Hydroxybenzoate <=> 4-Hydroxy-3-polyprenylbenzoate + Diphosphate (R05000, EC 2.5.1.39). Catalysed by 4-hydroxybenzoate polyprenyltransferase: Cyan10605_1749.
* Coproporphyrin III => Fe-coproporphyrin III. Fe-coproporphyrin III + 2 H+ <=> Coproporphyrin III + Fe2+ (R11329, EC 4.99.1.9). Catalysed by protoporphyrin/coproporphyrin ferrochelatase: Cyan10605_0747, Cyan10605_1626.
* D-Fructose 6-phosphate => D-Mannose 6-phosphate. D-Mannose 6-phosphate <=> D-Fructose 6-phosphate (R00772, EC 5.3.1.8). Catalysed by mannose-6-phosphate isomerase: Cyan10605_0418, Cyan10605_1946.
* D-Mannose 1-phosphate => GDP-mannose. GTP + D-Mannose 1-phosphate <=> Diphosphate + GDP-mannose (R00885, EC 2.7.7.13). Catalysed by mannose-1-phosphate guanylyltransferase: Cyan10605_3293.
* Sirohydrochlorin => Siroheme. Siroheme + 2 H+ <=> Fe2+ + Sirohydrochlorin (R02864, EC 4.99.1.4). Catalysed by sirohydrochlorin ferrochelatase: Cyan10605_2503.
* 7,8-Dihydroneopterin => 6-(Hydroxymethyl)-7,8-dihydropterin. 7,8-Dihydroneopterin <=> Glycolaldehyde + 6-(Hydroxymethyl)-7,8-dihydropterin (R03504, EC 4.1.2.25). Catalysed by 7,8-dihydroneopterin aldolase/epimerase/oxygenase: Cyan10605_1161.
* 6-(Hydroxymethyl)-7,8-dihydropterin => Dihydropteroate. 6-(Hydroxymethyl)-7,8-dihydropterin + 4-Aminobenzoate <=> Dihydropteroate + H2O (R03066, EC 2.5.1.15). Catalysed by dihydropteroate synthase: Cyan10605_0110.
* 6-Hydroxymethyl-7,8-dihydropterin diphosphate => Dihydropteroate. 6-Hydroxymethyl-7,8-dihydropterin diphosphate + 4-Aminobenzoate <=> Diphosphate + Dihydropteroate (R03067, EC 2.5.1.15). Catalysed by dihydropteroate synthase: Cyan10605_0110.
* Dihydropteroate => Dihydrofolate. ATP + Dihydropteroate + L-Glutamate <=> ADP + Orthophosphate + Dihydrofolate (R02237, EC 6.3.2.12, 6.3.2.17). Catalysed by dihydrofolate synthase / folylpolyglutamate synthase: Cyan10605_1323.
* D-Glucose 1-phosphate => UDP-glucose. UTP + D-Glucose 1-phosphate <=> Diphosphate + UDP-glucose (R00289, EC 2.7.7.9). Catalysed by UTP---glucose-1-phosphate uridylyltransferase: Cyan10605_3293.
* UDP-glucose => UDP-glucuronate. UDP-glucose + H2O + 2 NAD+ <=> UDP-glucuronate + 2 NADH + 2 H+ (R00286, EC 1.1.1.22). Catalysed by UDPglucose 6-dehydrogenase: Cyan10605_0546.
* 3-Amino-2-oxopropyl phosphate => Pyridoxine phosphate. 3-Amino-2-oxopropyl phosphate + 1-Deoxy-D-xylulose 5-phosphate <=> Pyridoxine phosphate + Orthophosphate + 2 H2O (R05838, EC 2.6.99.2). Catalysed by pyridoxine 5-phosphate synthase: Cyan10605_2133.
* Pyridoxine phosphate => Pyridoxal phosphate. Pyridoxine phosphate + Oxygen <=> Hydrogen peroxide + Pyridoxal phosphate (R00278, EC 1.4.3.5). Catalysed by pyridoxamine 5'-phosphate oxidase: Cyan10605_0290, Cyan10605_1463, Cyan10605_2097.
* 5-Amino-6-(1-D-ribitylamino)uracil => 5-Amino-5-(4-hydroxybenzyl)-6-(D-ribitylimino)-5,6-dihydrouracil. 5-Amino-6-(1-D-ribitylamino)uracil + L-Tyrosine + S-Adenosyl-L-methionine <=> 5-Amino-5-(4-hydroxybenzyl)-6-(D-ribitylimino)-5,6-dihydrouracil + Iminoglycine + L-Methionine + 5'-Deoxyadenosine (R12161, EC 2.5.1.147). Catalysed by 5-amino-6-(D-ribitylamino)uracil---L-tyrosine 4-hydroxyphenyl transferase: Cyan10605_1120.
* 5-Amino-5-(4-hydroxybenzyl)-6-(D-ribitylimino)-5,6-dihydrouracil => 7,8-Didemethyl-8-hydroxy-5-deazariboflavin. 5-Amino-5-(4-hydroxybenzyl)-6-(D-ribitylimino)-5,6-dihydrouracil + S-Adenosyl-L-methionine <=> 7,8-Didemethyl-8-hydroxy-5-deazariboflavin + Ammonia + L-Methionine + 5'-Deoxyadenosine (R12162, EC 4.3.1.32). Catalysed by 7,8-didemethyl-8-hydroxy-5-deazariboflavin synthase: Cyan10605_2647.
* (2R)-O-Phospho-3-sulfolactate => (2R)-3-Sulfolactate. (2R)-O-Phospho-3-sulfolactate + H2O <=> (2R)-3-Sulfolactate + Orthophosphate (R05789, EC 3.1.3.71). Catalysed by 2-phosphosulfolactate phosphatase: Cyan10605_0186.
* 3-Aminopropanal => beta-Alanine. 3-Aminopropanal + NAD+ + H2O <=> beta-Alanine + NADH + H+ (R00904, EC 1.2.1.3). Catalysed by aldehyde dehydrogenase (NAD+): Cyan10605_2307.
* 8-Amino-7-(carboxyamino)nonanoate => Dethiobiotin. 8-Amino-7-(carboxyamino)nonanoate + ATP <=> Dethiobiotin + ADP + Orthophosphate (R12934, EC 6.3.3.3). Catalysed by dethiobiotin synthetase: Cyan10605_0017.
* gamma-L-Glutamyl-L-cysteine => Glutathione. ATP + gamma-L-Glutamyl-L-cysteine + Glycine <=> ADP + Orthophosphate + Glutathione (R00497, EC 6.3.2.3). Catalysed by glutathione synthase: Cyan10605_2054.
* 2-Methyl-6-solanyl-1,4-benzoquinol => Plastoquinol-9. S-Adenosyl-L-methionine + 2-Methyl-6-solanyl-1,4-benzoquinol <=> S-Adenosyl-L-homocysteine + Plastoquinol-9 (R10709, EC 2.1.1.295). Catalysed by MPBQ/MSBQ methyltransferase: Cyan10605_1399.
* Chorismate => 4-Amino-4-deoxychorismate. Chorismate + L-Glutamine <=> 4-Amino-4-deoxychorismate + L-Glutamate (R01716, EC 2.6.1.85). Catalysed by para-aminobenzoate synthetase: Cyan10605_1268.
* 4-Amino-4-deoxychorismate => 4-Aminobenzoate. 4-Amino-4-deoxychorismate <=> 4-Aminobenzoate + Pyruvate (R05553, EC 4.1.3.38). Catalysed by 4-amino-4-deoxychorismate lyase: Cyan10605_3294.
* 2-Methyl-6-phytylquinol => 2,3-Dimethyl-5-phytylquinol. 2-Methyl-6-phytylquinol + S-Adenosyl-L-methionine <=> 2,3-Dimethyl-5-phytylquinol + S-Adenosyl-L-homocysteine (R07501, EC 2.1.1.295). Catalysed by MPBQ/MSBQ methyltransferase: Cyan10605_1399.
* Heme => Heme O. Heme + H2O + trans,trans-Farnesyl diphosphate <=> Heme O + Diphosphate (R07411, EC 2.5.1.141). Catalysed by heme o synthase: Cyan10605_1395.
* Heme O => Heme A. Heme O + H2O + 2 Acceptor <=> Heme A + 2 Reduced acceptor (R07412, EC 1.17.99.9). Catalysed by heme a synthase: Cyan10605_1394.
* GTP => 7,8-Dihydroneopterin 3'-triphosphate. GTP + H2O <=> 7,8-Dihydroneopterin 3'-triphosphate + Formate (R00424, EC 3.5.4.16). Catalysed by GTP cyclohydrolase IA: Cyan10605_0485, Cyan10605_3336.
* 7,8-Dihydroneopterin 3'-triphosphate => 6-Pyruvoyltetrahydropterin. 7,8-Dihydroneopterin 3'-triphosphate <=> 6-Pyruvoyltetrahydropterin + Triphosphate (R04286, EC 4.2.3.12). Catalysed by 6-pyruvoyltetrahydropterin/6-carboxytetrahydropterin synthase: Cyan10605_2523, Cyan10605_3365.
* 4-Methyl-5-(2-phosphooxyethyl)thiazole + 4-Amino-5-hydroxymethyl-2-methylpyrimidine diphosphate => Thiamin monophosphate. 4-Amino-5-hydroxymethyl-2-methylpyrimidine diphosphate + 4-Methyl-5-(2-phosphooxyethyl)thiazole <=> Diphosphate + Thiamin monophosphate (R03223, EC 2.5.1.3). Catalysed by thiamine-phosphate pyrophosphorylase: Cyan10605_2059.
* NAD+ => NADP+. ATP + NAD+ <=> ADP + NADP+ (R00104, EC 2.7.1.23). Catalysed by NAD+ kinase: Cyan10605_0441, Cyan10605_0625.
* 6-Hydroxymethyl-7,8-dihydropterin diphosphate => N-[(7,8-Dihydropterin-6-yl)methyl]-4-(beta-D-ribofuranosyl)aniline 5'-phosphate. 6-Hydroxymethyl-7,8-dihydropterin diphosphate + 4-(beta-D-Ribofuranosyl)aniline 5'-phosphate <=> N-[(7,8-Dihydropterin-6-yl)methyl]-4-(beta-D-ribofuranosyl)aniline 5'-phosphate + Diphosphate (R10339, EC 2.5.1.105). Catalysed by 7,8-dihydropterin-6-yl-methyl-4-(beta-D-ribofuranosyl)aminobenzene 5'-phosphate synthase: Cyan10605_2217.
* Tetrahydrofolate <=> THF-L-glutamate. ATP + Tetrahydrofolate + L-Glutamate <=> ADP + Orthophosphate + THF-L-glutamate (R00942, EC 6.3.2.17). Catalysed by dihydrofolate synthase / folylpolyglutamate synthase: Cyan10605_1323.
* UDP-glucuronate <=> UDP-D-galacturonate (R01385, EC 5.1.3.6). Catalysed by UDP-glucuronate 4-epimerase: Cyan10605_1135.
* Enzyme N6-(dihydrolipoyl)lysine <=> Enzyme N6-(lipoyl)lysine. Enzyme N6-(dihydrolipoyl)lysine + NAD+ <=> Enzyme N6-(lipoyl)lysine + NADH + H+ (R07618, EC 1.8.1.4). Catalysed by dihydrolipoyl dehydrogenase: Cyan10605_1726.
* L-Methionine => S-Adenosyl-L-methionine. Orthophosphate + Diphosphate + S-Adenosyl-L-methionine <=> ATP + L-Methionine + H2O (R00177, EC 2.5.1.6). Catalysed by S-adenosylmethionine synthetase: Cyan10605_3394.
* Cob(I)alamin => Cobamide coenzyme. ATP + Cob(I)alamin <=> Triphosphate + Cobamide coenzyme (R01492, EC 2.5.1.17). Catalysed by cob(I)alamin adenosyltransferase: Cyan10605_0610.
* L-Cysteine => [Enzyme]-S-sulfanylcysteine. [Enzyme]-cysteine + L-Cysteine <=> [Enzyme]-S-sulfanylcysteine + L-Alanine (R07460, EC 2.8.1.7). Catalysed by cysteine desulfurase: Cyan10605_1305, Cyan10605_3040, Cyan10605_3431.
* Octanoic acid => [Lipoyl-carrier protein E2]-N6-octanoyl-L-lysine. ATP + Octanoic acid + Lipoyl-carrier protein E2 <=> [Lipoyl-carrier protein E2]-N6-octanoyl-L-lysine + AMP + Diphosphate (R12429, EC 6.3.1.20). Catalysed by lipoate---protein ligase: Cyan10605_2148.
* THF-polyglutamate <=> THF-polyglutamate. ATP + THF-polyglutamate(n) + L-Glutamate <=> ADP + Orthophosphate + THF-polyglutamate(n+1) (R04241, EC 6.3.2.17). Catalysed by dihydrofolate synthase / folylpolyglutamate synthase: Cyan10605_1323.

Other genes on the map:
* Cyan10605_1844: 2-amino-4-hydroxy-6-hydroxymethyldihydropteridin epyrophosphokinase [K00950; EC 2.7.6.3]

This pathway is Biosynthesis of cofactors - Cyanobacterium aponinum.
KEGG pathway can01240

Modules complete in this genome:
* Adenine ribonucleotide biosynthesis, IMP => ADP,ATP (M00049)
* Pyrimidine ribonucleotide biosynthesis, UMP => UDP/UTP,CDP/CTP (M00052)
* NAD biosynthesis, aspartate => quinolinate => NAD (M00115)
* Coenzyme A biosynthesis, pantothenate => CoA (M00120)
* Heme biosynthesis, plants and bacteria, glutamate => heme (M00121)
* Biotin biosynthesis, pimeloyl-ACP/CoA => biotin (M00123)
* Lipoic acid biosynthesis, plants and bacteria, octanoyl-ACP => dihydrolipoyl-E2/H (M00881)
* Molybdenum cofactor biosynthesis, GTP => molybdenum cofactor (M00880)
